indole-3-acetate biosynthesis VI (bacteria) in an organism or community that the file does not name
Subsystem of C_comes_ATCC27758 (cumbof/muODE), a genome-scale metabolic model of an organism or community that the file does not name. It holds 9 reactions and 2 genes.

1. L-Aspartate:2-oxoglutarate aminotransferase (rxn00260_c0), EC 2.6.1.1, 2.6.1.57, 2.6.1.27
   2-Oxoglutarate + L-Aspartate <-> L-Glutamate + Oxaloacetate  (cytosol)
   Genes: NZ_DS499516_1_95 or NZ_DS499539_1_54
   KEGG R00355; MetaNetX MNXR96079

2. L-Tryptophan:2-oxoglutarate aminotransferase (rxn00483_c0), EC 2.6.1.1, 2.6.1.57, 2.6.1.27
   2-Oxoglutarate + L-Tryptophan <-> L-Glutamate + Indolepyruvate  (cytosol)
   Genes: NZ_DS499516_1_95 or NZ_DS499539_1_54
   KEGG R00684; MetaNetX MNXR104947

3. L-Phenylalanine:2-oxoglutarate aminotransferase (rxn00493_c0), EC 2.6.1.1, 2.6.1.57, 2.6.1.27
   2-Oxoglutarate + L-Phenylalanine <-> L-Glutamate + Phenylpyruvate  (cytosol)
   Genes: NZ_DS499516_1_95 or NZ_DS499539_1_54
   MetaNetX MNXR102631

4. L-Tyrosine:2-oxoglutarate aminotransferase (rxn00527_c0), EC 2.6.1.1, 2.6.1.57, 2.6.1.27
   2-Oxoglutarate + L-Tyrosine <-> L-Glutamate + p-hydroxyphenylpyruvate  (cytosol)
   Genes: NZ_DS499516_1_95 or NZ_DS499539_1_54
   KEGG R00734; MetaNetX MNXR105000

5. L-Cysteine:2-oxoglutarate aminotransferase (rxn00647_c0), EC 2.6.1.1, 2.6.1.57, 2.6.1.27
   2-Oxoglutarate + L-Cysteine <-> L-Glutamate + Mercaptopyruvate  (cytosol)
   Genes: NZ_DS499516_1_95 or NZ_DS499539_1_54
   KEGG R00895, R00896; MetaNetX MNXR96990

6. L-Cysteate:2-oxoglutarate aminotransferase (rxn01757_c0), EC 2.6.1.1, 2.6.1.57, 2.6.1.27
   2-Oxoglutarate + L-Cysteate <-> L-Glutamate + 3-Sulfopyruvate  (cytosol)
   Genes: NZ_DS499516_1_95 or NZ_DS499539_1_54
   KEGG R02433; MetaNetX MNXR95161

7. 3-Sulfino-L-alanine:2-oxoglutarate aminotransferase (rxn01906_c0), EC 2.6.1.1, 2.6.1.57, 2.6.1.27
   2-Oxoglutarate + 3-Sulfinoalanine <-> L-Glutamate + 3-Sulfinopyruvate  (cytosol)
   Genes: NZ_DS499516_1_95 or NZ_DS499539_1_54
   KEGG R02619; MetaNetX MNXR107620

8. 5-Hydroxy-L-tryptophan:2-oxoglutarate aminotransferase (rxn01947_c0), EC 2.6.1.1, 2.6.1.57, 2.6.1.27
   2-Oxoglutarate + 5-Hydroxy-L-tryptophan <-> L-Glutamate + 5-Hydroxyindolepyruvate  (cytosol)
   Genes: NZ_DS499516_1_95 or NZ_DS499539_1_54
   MetaNetX MNXR107675

9. L-erythro-4-Hydroxyglutamate:2-oxoglutarate aminotransferase (rxn15507_c0), EC 2.6.1.1, 2.6.1.57, 2.6.1.27
   2-Oxoglutarate + (2S,4R)-2-amino-4-hydroxypentanedioate <-> L-Glutamate + (2R)-2-hydroxy-4-oxopentanedioate  (cytosol)
   Genes: NZ_DS499516_1_95 or NZ_DS499539_1_54